Propanoate metabolism in Streptomyces coelicolor A3(2)
Subsystem of modelS_change_2_remove_GLUN_reaction_120917 (tjasakumelj/gem_sco), a genome-scale metabolic model of Streptomyces coelicolor A3(2). It holds 3 reactions and 10 genes.
The model file names no subsystems; reactions are grouped by the subsystem or pathway that their identifiers have in BiGG, VMH, KEGG or MetaCyc, so a group may be only a fragment of its pathway.

reaction | equation | compartment | EC | gene rule | PMID
acetyl-CoA synthase (propionate) | Coenzyme A + ATP + Propionate (n-C3:0) → AMP + Diphosphate + Propanoyl-CoA | cytoplasm | 6.2.1.17 | SCO3563 | -
propionyl-CoA carboxylase | ATP + Propanoyl-CoA + Bicarbonate → H+ + ADP + Phosphate + (S)-Methylmalonyl-CoA | cytoplasm | 6.4.1.3 | (SCO2776 and SCO2777) or (SCO4380 and SCO4381) or ((SCO4921 or SCO6271) and SCO4925 and SCO4926) | -
methylmalonate-semialdehyde dehydrogenase (methymalonate semialdehyde, non-decarboxylating) | Coenzyme A + Nicotinamide adenine dinucleotide + (S)-Methylmalonate semialdehyde → H+ + Nicotinamide adenine dinucleotide - reduced + (R)-Methylmalonyl-CoA | cytoplasm | - | SCO2726 | -

Genes: SCO3563, SCO2726, SCO2776, SCO2777, SCO4380, SCO4381, SCO4921, SCO6271, SCO4925, SCO4926